One subsystem of filtered-Reactions.tbl (DriesClose/Validation-PaRMMoSaHN), a genome-scale metabolic model of an organism or community that the file does not name: 7 reactions and 3 genes.

1. L-Aspartate:2-oxoglutarate aminotransferase, EC 2.6.1.1
   2-Oxoglutarate + L-Aspartate <-> L-Glutamate + Oxaloacetate  (cytosol)
   Genes: KDHFCO_00365 or KDHFCO_00920 or KDHFCO_10455

2. L-Phenylalanine:2-oxoglutarate aminotransferase, EC 2.6.1.1, 2.6.1.57, 2.6.1.27
   2-Oxoglutarate + L-Phenylalanine <-> L-Glutamate + Phenylpyruvate  (cytosol)
   Genes: KDHFCO_00365 or KDHFCO_00920 or KDHFCO_10455

3. L-Tyrosine:2-oxoglutarate aminotransferase, EC 2.6.1.1
   2-Oxoglutarate + L-Tyrosine <-> L-Glutamate + p-hydroxyphenylpyruvate  (cytosol)
   Genes: KDHFCO_00365 or KDHFCO_00920 or KDHFCO_10455

4. L-Cysteine:2-oxoglutarate aminotransferase, EC 2.6.1.1
   2-Oxoglutarate + L-Cysteine <-> L-Glutamate + Mercaptopyruvate  (cytosol)
   Genes: KDHFCO_00365 or KDHFCO_00920 or KDHFCO_10455

5. L-Cysteate:2-oxoglutarate aminotransferase, EC 2.6.1.1
   2-Oxoglutarate + L-Cysteate <-> L-Glutamate + 3-Sulfopyruvate  (cytosol)
   Genes: KDHFCO_00365 or KDHFCO_00920 or KDHFCO_10455

6. 3-Sulfino-L-alanine:2-oxoglutarate aminotransferase, EC 2.6.1.1
   2-Oxoglutarate + 3-Sulfinoalanine <-> L-Glutamate + 3-Sulfinopyruvate  (cytosol)
   Genes: KDHFCO_00365 or KDHFCO_00920 or KDHFCO_10455

7. L-erythro-4-Hydroxyglutamate:2-oxoglutarate aminotransferase, EC 2.6.1.1
   2-Oxoglutarate + (2S,4R)-2-amino-4-hydroxypentanedioate <-> L-Glutamate + (2R)-2-hydroxy-4-oxopentanedioate  (cytosol)
   Genes: KDHFCO_00365 or KDHFCO_00920 or KDHFCO_10455

Genes: KDHFCO_00365, KDHFCO_00920, KDHFCO_10455

Subsystem: coenzyme M biosynthesis II